Citrate cycle (TCA cycle) - Sulfitobacter sp. TCYB15
KEGG pathway suly00020
Organism: Sulfitobacter sp. TCYB15 (Prokaryotes > Bacteria > Alphaproteobacteria > Sulfitobacter)
Projected from a reference pathway through KEGG orthologs, so not all of it need apply to this organism.
Only part of this genome's gene assignments is listed here.
Class: Metabolism > Carbohydrate metabolism

Citrate cycle, second carbon oxidation, 2-oxoglutarate => oxaloacetate (module M00011, complete in this genome):
(1) 2-Oxoglutarate + Enzyme N6-(lipoyl)lysine => [Dihydrolipoyllysine-residue succinyltransferase] S-succinyldihydrolipoyllysine. Reaction R00621 then R03316 or R01700.
(2) [Dihydrolipoyllysine-residue succinyltransferase] S-succinyldihydrolipoyllysine <=> Succinyl-CoA + Enzyme N6-(dihydrolipoyl)lysine. Succinyl-CoA + Enzyme N6-(dihydrolipoyl)lysine <=> CoA + [Dihydrolipoyllysine-residue succinyltransferase] S-succinyldihydrolipoyllysine (R02570, EC 2.3.1.61). Catalysed by 2-oxoglutarate dehydrogenase E2 component (dihydrolipoamide succinyltransferase): odhB (ABM428_03910).
(3) Enzyme N6-(dihydrolipoyl)lysine <=> Enzyme N6-(lipoyl)lysine. Enzyme N6-(dihydrolipoyl)lysine + NAD+ <=> Enzyme N6-(lipoyl)lysine + NADH + H+ (R07618, EC 1.8.1.4). Catalysed by dihydrolipoyl dehydrogenase: lpdA (ABM428_03895), lpdA (ABM428_07965).
(4) Succinyl-CoA <=> Succinate. ATP + Succinate + CoA <=> ADP + Orthophosphate + Succinyl-CoA (R00405, EC 6.2.1.5). Catalysed by succinyl-CoA synthetase alpha subunit: sucD (ABM428_03920); succinyl-CoA synthetase beta subunit: sucC (ABM428_03935).
(5) Succinate <=> Fumarate. Quinone + Succinate <=> Hydroquinone + Fumarate (R02164, EC 1.3.5.1). Catalysed by succinate dehydrogenase flavoprotein subunit: sdhA (ABM428_03985); succinate dehydrogenase cytochrome b subunit: sdhC (ABM428_03975); succinate dehydrogenase membrane anchor subunit: sdhD (ABM428_03980).
(6) Fumarate <=> (S)-Malate. (S)-Malate <=> Fumarate + H2O (R01082, EC 4.2.1.2). Catalysed by fumarate hydratase, class II: fumC (ABM428_09925).
(7) (S)-Malate <=> Oxaloacetate. (S)-Malate + NAD+ <=> Oxaloacetate + NADH + H+ (R00342, EC 1.1.1.37). Catalysed by malate dehydrogenase: mdh (ABM428_03970).

Citrate cycle, first carbon oxidation, oxaloacetate => 2-oxoglutarate (module M00010, complete in this genome):
(1) Oxaloacetate + Acetyl-CoA <=> Citrate. Citrate + CoA <=> Acetyl-CoA + H2O + Oxaloacetate (R00351, EC 2.3.3.1). Catalysed by citrate synthase: gltA (ABM428_10565).
(2) Citrate <=> Isocitrate. Citrate <=> cis-Aconitate + H2O (R01325, EC 4.2.1.3). Catalysed by aconitate hydratase A / 2-methylisocitrate dehydratase: acnA (ABM428_11630). Then: Isocitrate <=> cis-Aconitate + H2O (R01900, EC 4.2.1.3). Catalysed by aconitate hydratase A / 2-methylisocitrate dehydratase: acnA. Alternatively: Citrate <=> Isocitrate (R01324, EC 4.2.1.3). Catalysed by aconitate hydratase A / 2-methylisocitrate dehydratase: acnA.
(3) Isocitrate => 2-Oxoglutarate. Reaction R01899 then R00268 or R00267 or R00709.

Further reactions:
- Pyruvate + Thiamin diphosphate => 2-(alpha-Hydroxyethyl)thiamine diphosphate. Pyruvate + Thiamin diphosphate <=> 2-(alpha-Hydroxyethyl)thiamine diphosphate + CO2 (R00014, EC 1.2.4.1). Catalysed by pyruvate dehydrogenase E1 component subunit alpha: pdhA (ABM428_07900).
- 2-(alpha-Hydroxyethyl)thiamine diphosphate + Enzyme N6-(lipoyl)lysine <=> [Dihydrolipoyllysine-residue acetyltransferase] S-acetyldihydrolipoyllysine + Thiamin diphosphate (R03270, EC 1.2.4.1). Catalysed by pyruvate dehydrogenase E1 component subunit alpha: pdhA.

Modules complete in this genome:
- Citrate cycle, first carbon oxidation, oxaloacetate => 2-oxoglutarate (M00010)
- Citrate cycle, second carbon oxidation, 2-oxoglutarate => oxaloacetate (M00011)
- Gluconeogenesis, oxaloacetate => fructose-6P (M00003)
